blankName (saracardoso/Metabolic_Models): Glycine, serine and threonine metabolism
Organism: Homo sapiens
63 reactions and 50 genes.

- ATP + glycerate -> 3-phospho-D-glycerate + ADP + H+ in the cytosol. MAR00457 (EC 2.7.1.31), encoded by GLYCTK. PMID 16753811, 216417, 2537226, 6252205.
- 3-phospho-D-glycerate + NAD+ <-> 3-phosphonooxypyruvate + H+ + NADH in the cytosol. MAR03839 (EC 1.1.1.95), encoded by PHGDH or UBAC2. PMID 14645240.
- 3-phosphonooxypyruvate + glutamate <-> 3-phosphoserine + AKG in the cytosol. MAR03841 (EC 2.6.1.52), encoded by PSAT1. PMID 12633500, 6089514.
- 3-phosphoserine + H2O -> Pi + serine in the cytosol. MAR03843 (EC 3.1.3.3), encoded by VPS29 or PSPH. PMID 4307821.
- serine + THF <-> 5,10-methylene-THF + glycine + H2O in the cytosol. MAR03845 (EC 2.1.2.1), encoded by SHMT1. PMID 10762066, 6821365, 8505317.
- glycine + SAM -> H+ + SAH + sarcosine in the cytosol. MAR03901 (EC 2.1.1.20), encoded by GNMT. PMID 9597750. Closed in the default model.
- formaldehyde + H+ + NADPH + sarcosine <-> dimethylglycine + H2O + NADP+ in the cytosol. MAR04700 (EC 1.5.8.4), encoded by PDPR or DMGDH.
- arginine + glycine -> guanidinoacetate + ornithine in the cytosol. MAR04582 (EC 2.1.4.1), encoded by GATM. PMID 15465786, 9148748. Closed in the default model.
- glycine + hexanoyl-CoA -> CoA + H+ + Hexanoyl-Glycine in the cytosol. Formation of Hexanoyl-Glycine (EC 2.3.1.13), encoded by GLYAT. PMID 500826, 8283379, 22133302, 8725270. Closed in the default model.
- glycine + Suberyl Coenzyme A -> CoA + H+ + Suberyl-Glycine in the cytosol. Formation of Suberyl-Glycine (EC 2.3.1.13), encoded by GLYAT. PMID 2775902, 947635. Closed in the default model.
- serine -> H+ + NH3 + pyruvate in the cytosol. MAR03883 (EC 4.3.1.17, 4.3.1.19), encoded by SDS or SDSL or SRR. PMID 4433562. Closed in the default model.
- pyruvate + serine -> alanine + hydroxypyruvate in the cytosol. MAR04198 (EC 2.6.1.51), encoded by AGXT. PMID 10347152, 6469715.
- serine -> dehydroalanine + H2O in the cytosol. MAR04200 (EC 4.3.1.17, 4.3.1.19), encoded by SDS or SDSL or SRR. PMID 4433562.
- dehydroalanine + H2O -> H+ + NH3 + pyruvate in the cytosol. MAR03974 (EC 4.3.1.17, 4.3.1.19), encoded by SDS or SDSL or SRR. PMID 15618015, 4156834. Closed in the default model.
- ATP + glycerate -> 3-phospho-D-glycerate + ADP + H+ in the mitochondria. MAR00460 (EC 2.7.1.31), encoded by GLYCTK. PMID 16753811, 216417, 2537226, 6252205.
- CoA + H+ + isobutyrylglycine -> glycine + isobutyryl-CoA in the mitochondria. MAR03750 (EC 2.3.1.13), encoded by GLYAT or GLYATL2 or GLYATL1. PMID 3707752. Closed in the default model.
- CoA + H+ + isovalerylglycine <-> glycine + isovaleryl-CoA in the mitochondria. MAR03771 (EC 2.3.1.13), encoded by GLYAT or GLYATL2 or GLYATL1. PMID 3707752.
- 2-methylbutyryl-CoA + glycine -> 2-methylbutyrylglycine + CoA + H+ in the mitochondria. MAR03782 (EC 2.3.1.13), encoded by GLYAT or GLYATL2 or GLYATL1. PMID 3707752. Closed in the default model.
- CoA + L-2-amino-3-oxobutanoic acid <-> acetyl-CoA + glycine in the mitochondria. MAR03847 (EC 2.3.1.29), encoded by GCAT.
- acetyl-CoA + glycine -> CoA + H+ + Acetyl-Glycine in the mitochondria. Acetylation of Glycine, no gene assigned. PMID 24816252.
- acetyl-CoA + threonine -> CoA + H+ + Acetyl-Threonine in the mitochondria. Acetylation of Threonine, no gene assigned. PMID 24816252. Closed in the default model.
- acetyl-CoA + homoserine -> CoA + H+ + Acetylhomoserine in the mitochondria. Acetylation of Homoserine, no gene assigned. PMID 24816252. Closed in the default model.
- 2-amino-3-oxoadipate + CoA <-> glycine + succinyl-CoA in the mitochondria. MAR03939 (EC 2.3.1.37), encoded by ALAS1 or ALAS2 or CPNE7. PMID 7592562.
- glycine + H+ + succinyl-CoA -> 5-aminolevulinate + CO2 + CoA in the mitochondria. MAR04742 (EC 2.3.1.37), encoded by ALAS1 or ALAS2 or CPNE7. PMID 7592562.
- 5,10-methylene-THF + glycine + H2O <-> serine + THF in the mitochondria. MAR04792 (EC 2.1.2.1), encoded by SHMT2. PMID 10762066, 6821365, 8505317.
- S-aminomethyldihydrolipoamide + THF -> 5,10-methylene-THF + dihydrolipoamide + H+ + NH3 in the mitochondria. MAR08434 (EC 1.8.1.4, 2.1.2.10), encoded by DLD and GCSH and AMT and GLDC.
- H+ + lipoamide + NADH <-> dihydrolipoamide + NAD+ in the mitochondria. MAR06409 (EC 1.8.1.4, 2.1.2.10), encoded by DLD and GCSH and AMT and GLDC. PMID 2643922.
- S-aminomethyldihydrolipoylprotein + THF -> 5,10-methylene-THF + dihydrolipoylprotein + H+ + NH3 in the mitochondria. MAR08436 (EC 1.8.1.4, 2.1.2.10), encoded by DLD and GCSH and AMT and GLDC.
- H+ + lipoylprotein + NADH <-> dihydrolipoylprotein + NAD+ in the mitochondria. MAR08437 (EC 1.8.1.4, 2.1.2.10), encoded by DLD and GCSH and AMT and GLDC.
- glycine + H+ + lipoamide -> CO2 + S-aminomethyldihydrolipoamide in the mitochondria. MAR08433 (EC 1.8.1.4, 2.1.2.10), encoded by DLD and GCSH and AMT and GLDC.
- glycine + H+ + lipoylprotein -> CO2 + S-aminomethyldihydrolipoylprotein in the mitochondria. MAR08435 (EC 1.4.4.2), encoded by DLD and GCSH and AMT and GLDC.
- glycine + propanoyl-CoA -> CoA + H+ + Propionyl-Glycine in the mitochondria. Formation of Propionyl-Glycine (EC 2.3.1.13), encoded by GLYAT. Closed in the default model.
- glycine + tiglyl-CoA -> CoA + H+ + Tiglyl Glycine in the mitochondria. Formation of Tiglylglycine (EC 2.3.1.13), encoded by GLYAT. Closed in the default model.
- 3-methylcrotonyl-CoA + FADH2 <-> FAD + isovaleryl-CoA in the mitochondria. MAR03770 (EC 1.3.8.5), encoded by ACADSB.
- FADH2 + methacrylyl-CoA <-> FAD + isobutyryl-CoA in the mitochondria. MAR03752 (EC 1.3.8.5), encoded by ACADSB.
- 3-methylcrotonoylglycine + CoA + H+ -> 3-methylcrotonyl-CoA + glycine in the mitochondria. MAR03772 (EC 2.3.1.13), encoded by GLYAT or GLYATL2 or GLYATL1. PMID 657530, 11406611. Closed in the default model.
- 2-methylbutyryl-CoA + FAD <-> FADH2 + tiglyl-CoA in the mitochondria. MAR03784 (EC 1.3.8.5), encoded by ACADSB.
- H2O + O2 + sarcosine -> formaldehyde + glycine + H2O2 in the peroxisome. MAR03849 (EC 1.5.3.1, 1.5.99.1), encoded by SARDH or PIPOX. Closed in the default model.
- glycine + H2O + O2 -> glyoxalate + H+ + H2O2 + NH3 in the peroxisome. MAR04789 (EC 1.4.3.3), encoded by DAO. Closed in the default model.
- alanine + glyoxalate -> glycine + pyruvate in the peroxisome. MAR04791 (EC 2.6.1.44), encoded by AGXT. Closed in the default model.
- pyruvate + serine -> alanine + hydroxypyruvate in the peroxisome. MAR04467 (EC 2.6.1.51), encoded by AGXT. Closed in the default model.
- aminoacetone + H2O + O2 -> H+ + H2O2 + methylglyoxal + NH3 in the cytosol. MAR03852 (EC 1.4.3.21), encoded by AOC3. Closed in the default model.
- H+ + methylglyoxal + NADH -> D-lactaldehyde + NAD+ in the cytosol. MAR03856 (EC 1.1.1.79, 1.1.1.81), encoded by GRHPR.
- H+ + L-2-amino-3-oxobutanoic acid -> aminoacetone + CO2 in the mitochondria. MAR03860, no gene assigned.
- H2O + N-acetyl-L-alanine -> acetate + alanine in the cytosol. MAR04199 (EC 3.5.1.14), encoded by ABHD14A-ACY1 or ACY1. PMID 9518469. Closed in the default model.
- ATP + creatine <-> ADP + creatine-phosphate + H+ in the cytosol. MAR04584 (EC 2.7.3.2), encoded by CKM or CKMT2 or CKB or CKMT1A or CKMT1B.
- choline + NAD+ -> betaine_aldehyde + H+ + NADH in the cytosol. MAR04696 (EC 1.1.99.1), encoded by CHDH.
- betaine_aldehyde + H2O + NAD+ -> betaine + 2 H+ + NADH in the cytosol. MAR04697 (EC 1.2.1.8), encoded by ALDH7A1. PMID 10505788, 7646513. Closed in the default model.
- betaine + homocysteine -> dimethylglycine + methionine in the cytosol. MAR04699 (EC 2.1.1.5), encoded by BHMT2 or BHMT. Closed in the default model.
- betaine_aldehyde + H2O + NADP+ -> betaine + 2 H+ + NADPH in the cytosol. MAR04698 (EC 1.2.1.8), encoded by ALDH7A1. PMID 10505788, 7646513.
- alanine + glyoxalate -> glycine + pyruvate in the mitochondria. MAR04788 (EC 2.6.1.44), encoded by AGXT2 or AGXT.
- dimethylglycine + FAD + H2O -> FADH2 + formaldehyde + sarcosine in the mitochondria. MAR08439 (EC 1.5.8.4), encoded by DMGDH.
- choline + FAD -> betaine_aldehyde + FADH2 in the mitochondria. MAR08441 (EC 1.1.99.1), encoded by CHDH.
- betaine_aldehyde + H2O + NAD+ -> betaine + 2 H+ + NADH in the mitochondria. MAR08440 (EC 1.2.1.8), encoded by ALDH7A1.
- ATP + homoserine -> ADP + H+ + O-phospho-L-homoserine in the cytosol. MAR09718 (EC 2.7.1.39), no gene assigned.
- H2O + O-phospho-L-homoserine -> Pi + threonine in the cytosol. MAR09486 (EC 4.2.3.1), encoded by THNSL1.
- threonine -> acetaldehyde + glycine in the cytosol. MAR04284, no gene assigned. Closed in the default model.
- threonine -> 2-oxobutyrate + H+ + NH3 in the cytosol. MAR04348 (EC 4.3.1.19), encoded by SDS or SDSL.
- 2-oxobutyrate + CoA + NAD+ -> CO2 + NADH + propanoyl-CoA in the cytosol. MAR08442 (EC 1.2.7.2), no gene assigned. Closed in the default model.
- 6 ATP + 6 glutamate + THF -> 6 ADP + 6 H+ + 6 Pi + THF-hexaglutamate in the cytosol. MAR05392 (EC 6.3.2.17), encoded by FPGS. PMID 16859665, 2645826, 2695555, 7027025, 7142207.
- 6 H2O + THF-hexaglutamate -> 6 glutamate + THF in the cytosol. MAR05393 (EC 3.4.19.9), encoded by GGH. PMID 12909365, 16859665.
- glyoxalate + H+ + NADPH <-> glycolate + NADP+ in the cytosol. MAR07702 (EC 1.1.1.79, 1.1.1.81), encoded by GRHPR.
- glycolate + O2 -> glyoxalate + H2O2 in the cytosol. MAR07703 (EC 1.1.3.15), encoded by HAO1 or HAO2. Closed in the default model.

Genes: GLYCTK, GLYAT, GLYATL2, GLYATL1, ACADSB, PHGDH, UBAC2, PSAT1, VPS29, PSPH, SHMT1, GCAT, SARDH, PIPOX, AOC3, GRHPR, SDS, SDSL, SRR, GNMT, ALAS1, ALAS2, CPNE7, AGXT, ABHD14A-ACY1, ACY1, GATM, CKM, CKMT2, CKB, CKMT1A, CKMT1B, CHDH, ALDH7A1, BHMT2, BHMT, PDPR, DMGDH, AGXT2, DAO, SHMT2, FPGS, GGH, DLD, GCSH, AMT, GLDC, HAO1, HAO2, THNSL1